A KEGG organism pathway
Organism: Gloeothece verrucosa (Prokaryotes > Bacteria > Cyanobacteriota > Gloeothece)
Derived from the reference map by orthology, which does not show that the pathway is active here.

Reaction sequence 1:
(1) ADP => dADP. dADP + Thioredoxin disulfide + H2O <=> Thioredoxin + ADP (R02017, EC 1.17.4.1). Catalysed by ribonucleoside-diphosphate reductase alpha chain: Cyan7822_1445; ribonucleoside-diphosphate reductase beta chain: Cyan7822_1447.
(2) dADP <=> dATP. ATP + dADP <=> ADP + dATP (R01137, EC 2.7.4.6). Catalysed by nucleoside-diphosphate kinase: Cyan7822_1362.
(3) New starting compound: GDP => dGDP. dGDP + Thioredoxin disulfide + H2O <=> GDP + Thioredoxin (R02019, EC 1.17.4.1). Catalysed by ribonucleoside-diphosphate reductase alpha chain: Cyan7822_1445; ribonucleoside-diphosphate reductase beta chain: Cyan7822_1447.
(4) dGDP <=> dGTP. ATP + dGDP <=> ADP + dGTP (R01857, EC 2.7.4.6). Catalysed by nucleoside-diphosphate kinase: Cyan7822_1362.
(5) New starting compound: CDP => dCDP. dCDP + Thioredoxin disulfide + H2O <=> Thioredoxin + CDP (R02024, EC 1.17.4.1). Catalysed by ribonucleoside-diphosphate reductase alpha chain: Cyan7822_1445; ribonucleoside-diphosphate reductase beta chain: Cyan7822_1447.
(6) dCDP <=> dCTP. ATP + dCDP <=> ADP + dCTP (R02326, EC 2.7.4.6). Catalysed by nucleoside-diphosphate kinase: Cyan7822_1362.
(7) New starting compound: UDP <=> dUDP. dUDP + Thioredoxin disulfide + H2O <=> Thioredoxin + UDP (R02018, EC 1.17.4.1). Catalysed by ribonucleoside-diphosphate reductase alpha chain: Cyan7822_1445; ribonucleoside-diphosphate reductase beta chain: Cyan7822_1447.
(8) dUDP <=> dUTP. ATP + dUDP <=> ADP + dUTP (R02331, EC 2.7.4.6). Catalysed by nucleoside-diphosphate kinase: Cyan7822_1362.

Reaction sequence 2:
(1) UDP <=> dUDP. Reaction R02018 (Cyan7822_1445, Cyan7822_1447), as in step 7 of reaction sequence 1.
(2) dUDP <=> dUTP. Reaction R02331 (Cyan7822_1362), as in step 8 of reaction sequence 1.
(3) dUTP => dUMP. dUTP + H2O <=> dUMP + Diphosphate (R02100, EC 3.6.1.23). Catalysed by dUTP diphosphatase: Cyan7822_1035.
(4) dUMP => dTMP. dUMP + 5,10-Methylenetetrahydrofolate <=> Dihydrofolate + dTMP (R02101, EC 2.1.1.45). Catalysed by thymidylate synthase: Cyan7822_1036.
(5) dTMP => dTDP. ATP + dTMP <=> ADP + dTDP (R02094, EC 2.7.4.9). Catalysed by dTMP kinase: Cyan7822_1037.
(6) dTDP <=> dTTP. ATP + dTDP <=> ADP + dTTP (R02093, EC 2.7.4.6). Catalysed by nucleoside-diphosphate kinase: Cyan7822_1362.

Reaction sequence 3:
(1) IMP => Xanthosine 5'-phosphate. IMP + NAD+ + H2O <=> Xanthosine 5'-phosphate + NADH + H+ (R01130, EC 1.1.1.205). Catalysed by IMP dehydrogenase: Cyan7822_0720.
(2) Xanthosine 5'-phosphate => GMP. ATP + Xanthosine 5'-phosphate + Ammonia <=> AMP + Diphosphate + GMP (R01230, EC 6.3.5.2). Catalysed by GMP synthase (glutamine-hydrolysing): Cyan7822_0987, Cyan7822_3098. Alternatively: ATP + Xanthosine 5'-phosphate + L-Glutamine + H2O <=> AMP + Diphosphate + GMP + L-Glutamate (R01231, EC 6.3.5.2). Catalysed by GMP synthase (glutamine-hydrolysing): Cyan7822_0987, Cyan7822_3098.
(3) GMP <=> GDP. ATP + GMP <=> ADP + GDP (R00332, EC 2.7.4.8). Catalysed by guanylate kinase: Cyan7822_0099.
(4) GDP <=> GTP. ATP + GDP <=> ADP + GTP (R00330, EC 2.7.4.6). Catalysed by nucleoside-diphosphate kinase: Cyan7822_1362.

Reaction sequence 4:
(1) UMP <=> UDP. ATP + UMP <=> ADP + UDP (R00158, EC 2.7.4.22). Catalysed by uridylate kinase: Cyan7822_2342.
(2) UDP <=> UTP. ATP + UDP <=> ADP + UTP (R00156, EC 2.7.4.6). Catalysed by nucleoside-diphosphate kinase: Cyan7822_1362.
(3) UTP => CTP. ATP + UTP + Ammonia <=> ADP + Orthophosphate + CTP (R00571, EC 6.3.4.2). Catalysed by CTP synthase: Cyan7822_5136. Alternatively: ATP + UTP + L-Glutamine + H2O <=> ADP + Orthophosphate + CTP + L-Glutamate (R00573, EC 6.3.4.2). Catalysed by CTP synthase: Cyan7822_5136.
(4) CTP <=> CDP. ATP + CDP <=> ADP + CTP (R00570, EC 2.7.4.6). Catalysed by nucleoside-diphosphate kinase: Cyan7822_1362.

Reaction sequence 5:
(1) IMP => N6-(1,2-Dicarboxyethyl)-AMP. GTP + IMP + L-Aspartate <=> GDP + Orthophosphate + N6-(1,2-Dicarboxyethyl)-AMP (R01135, EC 6.3.4.4). Catalysed by adenylosuccinate synthase: Cyan7822_1156.
(2) N6-(1,2-Dicarboxyethyl)-AMP => AMP. N6-(1,2-Dicarboxyethyl)-AMP <=> Fumarate + AMP (R01083, EC 4.3.2.2). Catalysed by adenylosuccinate lyase: Cyan7822_5025.
(3) AMP <=> ADP. ATP + AMP <=> 2 ADP (R00127, EC 2.7.4.3). Catalysed by adenylate kinase: Cyan7822_5045.
(4) ADP <=> ATP. ATP + NDP <=> ADP + Nucleoside triphosphate (R00331, EC 2.7.4.6). Catalysed by nucleoside-diphosphate kinase: Cyan7822_1362.

Reaction sequence 6 (genes listed for only part of it):
(1) AMP => IMP. Reaction R00181. No gene is listed for this step.
(2) IMP => Inosine. IMP + H2O <=> Inosine + Orthophosphate (R01126, EC 3.1.3.5). Catalysed by 5'/3'-nucleotidase: Cyan7822_1958, Cyan7822_3744; 5'-nucleotidase / UDP-sugar diphosphatase: Cyan7822_2288.
(3) From the substrate of step 1: AMP => Adenosine. AMP + H2O <=> Adenosine + Orthophosphate (R00183, EC 3.1.3.5). Catalysed by 5'/3'-nucleotidase: Cyan7822_1958, Cyan7822_3744; 5'-nucleotidase / UDP-sugar diphosphatase: Cyan7822_2288.
(4) Adenosine => Inosine. Adenosine + H2O <=> Inosine + Ammonia (R01560, EC 3.5.4.4). Catalysed by adenosine deaminase: Cyan7822_2885; purine-nucleoside/S-methyl-5'-thioadenosine phosphorylase / adenosine deaminase: Cyan7822_4761.
(5) Inosine <=> Hypoxanthine. Inosine + Orthophosphate <=> Hypoxanthine + alpha-D-Ribose 1-phosphate (R01863, EC 2.4.2.1). Catalysed by purine-nucleoside/S-methyl-5'-thioadenosine phosphorylase / adenosine deaminase: Cyan7822_4761.
(6) Hypoxanthine => Xanthine. Reaction R01768 or R01769. No gene is listed for this step.
(7) Xanthine => Urate. Reaction R02103 or R02107. No gene is listed for this step.

Reaction sequence 7 (genes listed for only part of it):
(1) GMP => Guanosine. GMP + H2O <=> Guanosine + Orthophosphate (R01227, EC 3.1.3.5). Catalysed by 5'/3'-nucleotidase: Cyan7822_1958, Cyan7822_3744; 5'-nucleotidase / UDP-sugar diphosphatase: Cyan7822_2288.
(2) Guanosine <=> Guanine. Guanosine + Orthophosphate <=> Guanine + alpha-D-Ribose 1-phosphate (R02147, EC 2.4.2.1). Catalysed by purine-nucleoside/S-methyl-5'-thioadenosine phosphorylase / adenosine deaminase: Cyan7822_4761.
(3) Guanine => Xanthine. Guanine + H2O <=> Xanthine + Ammonia (R01676, EC 3.5.4.3). Catalysed by guanine deaminase: Cyan7822_1886.
(4) Xanthine => Urate. Reaction R02103 or R02107. No gene is listed for this step.

Further reactions:
Adenine <=> AMP. AMP + Diphosphate <=> Adenine + 5-Phospho-alpha-D-ribose 1-diphosphate (R00190, EC 2.4.2.7). Catalysed by adenine phosphoribosyltransferase: Cyan7822_4271.
dGMP => Deoxyguanosine. dGMP + H2O <=> Deoxyguanosine + Orthophosphate (R01968, EC 3.1.3.5). Catalysed by 5'/3'-nucleotidase: Cyan7822_1958, Cyan7822_3744; 5'-nucleotidase / UDP-sugar diphosphatase: Cyan7822_2288.
dGMP <=> dGDP. ATP + dGMP <=> ADP + dGDP (R02090, EC 2.7.4.8). Catalysed by guanylate kinase: Cyan7822_0099.
Cytosine => Uracil. Cytosine + H2O <=> Uracil + Ammonia (R00974, EC 3.5.4.1). Catalysed by cytosine/creatinine deaminase: Cyan7822_1898; cytosine/creatinine deaminase: Cyan7822_4930.
Uracil => UMP. UMP + Diphosphate <=> Uracil + 5-Phospho-alpha-D-ribose 1-diphosphate (R00966, EC 2.4.2.9). Catalysed by uracil phosphoribosyltransferase: Cyan7822_1711; pyrimidine operon attenuation protein / uracil phosphoribosyltransferase: Cyan7822_0432.
UMP => Uridine. UMP + H2O <=> Uridine + Orthophosphate (R00963, EC 3.1.3.5). Catalysed by 5'/3'-nucleotidase: Cyan7822_1958, Cyan7822_3744; 5'-nucleotidase / UDP-sugar diphosphatase: Cyan7822_2288.
Uridine <=> Uracil. Uridine + Orthophosphate <=> Uracil + alpha-D-Ribose 1-phosphate (R01876, EC 2.4.2.3). Catalysed by uridine phosphorylase: Cyan7822_2427.
CMP => Cytidine. CMP + H2O <=> Cytidine + Orthophosphate (R00511, EC 3.1.3.5). Catalysed by 5'/3'-nucleotidase: Cyan7822_1958, Cyan7822_3744; 5'-nucleotidase / UDP-sugar diphosphatase: Cyan7822_2288.
CMP <=> CDP. ATP + CMP <=> ADP + CDP (R00512, EC 2.7.4.25). Catalysed by pantoate ligase / CMP/dCMP kinase: Cyan7822_5599.
Cytidine => Uridine. Cytidine + H2O <=> Uridine + Ammonia (R01878, EC 3.5.4.5). Catalysed by cytidine deaminase: Cyan7822_0610.
dCMP => dUMP. dCMP + H2O <=> dUMP + Ammonia (R01663, EC 3.5.4.12). Catalysed by dCMP deaminase: Cyan7822_4907.
dUMP => dUDP. ATP + dUMP <=> ADP + dUDP (R02098, EC 2.7.4.9). Catalysed by dTMP kinase: Cyan7822_1037.
dUMP => Deoxyuridine. dUMP + H2O <=> Deoxyuridine + Orthophosphate (R02102, EC 3.1.3.5). Catalysed by 5'/3'-nucleotidase: Cyan7822_1958, Cyan7822_3744; 5'-nucleotidase / UDP-sugar diphosphatase: Cyan7822_2288.
dCMP => Deoxycytidine. dCMP + H2O <=> Deoxycytidine + Orthophosphate (R01664, EC 3.1.3.5). Catalysed by 5'/3'-nucleotidase: Cyan7822_1958, Cyan7822_3744; 5'-nucleotidase / UDP-sugar diphosphatase: Cyan7822_2288.
dCMP <=> dCDP. ATP + dCMP <=> ADP + dCDP (R01665, EC 2.7.4.25). Catalysed by pantoate ligase / CMP/dCMP kinase: Cyan7822_5599.
Deoxycytidine => Deoxyuridine. Deoxycytidine + H2O <=> Deoxyuridine + Ammonia (R02485, EC 3.5.4.5). Catalysed by cytidine deaminase: Cyan7822_0610.
dTMP => Thymidine. dTMP + H2O <=> Thymidine + Orthophosphate (R01569, EC 3.1.3.5). Catalysed by 5'/3'-nucleotidase: Cyan7822_1958, Cyan7822_3744; 5'-nucleotidase / UDP-sugar diphosphatase: Cyan7822_2288.
dTTP => dTMP. dTTP + H2O <=> dTMP + Diphosphate (R11323, EC 3.6.1.-). Catalysed by nucleoside triphosphate pyrophosphatase: Cyan7822_3866.
Adenosine <=> Adenine. Adenosine + Orthophosphate <=> Adenine + alpha-D-Ribose 1-phosphate (R01561, EC 2.4.2.1). Catalysed by purine-nucleoside/S-methyl-5'-thioadenosine phosphorylase / adenosine deaminase: Cyan7822_4761.
Xanthosine 5'-phosphate => Xanthosine. Xanthosine 5'-phosphate + H2O <=> Xanthosine + Orthophosphate (R02719, EC 3.1.3.5). Catalysed by 5'/3'-nucleotidase: Cyan7822_1958, Cyan7822_3744; 5'-nucleotidase / UDP-sugar diphosphatase: Cyan7822_2288.
UTP => UMP. UTP + H2O <=> UMP + Diphosphate (R00662, EC 3.6.1.-). Catalysed by nucleoside triphosphate pyrophosphatase: Cyan7822_3866.
CTP => CMP. CTP + H2O <=> CMP + Diphosphate (R00515, EC 3.6.1.-). Catalysed by nucleoside triphosphate pyrophosphatase: Cyan7822_3866.
XTP => Xanthosine 5'-phosphate. XTP + H2O <=> Xanthosine 5'-phosphate + Diphosphate (R02720, EC 3.6.1.66). Catalysed by XTP/dITP diphosphohydrolase: Cyan7822_3587.
dIDP <=> dITP. ATP + dIDP <=> ADP + dITP (R03530, EC 2.7.4.6). Catalysed by nucleoside-diphosphate kinase: Cyan7822_1362.
dITP => 2'-Deoxyinosine 5'-phosphate. dITP + H2O <=> 2'-Deoxyinosine 5'-phosphate + Diphosphate (R03531, EC 3.6.1.66). Catalysed by XTP/dITP diphosphohydrolase: Cyan7822_3587.
2'-Deoxyinosine 5'-phosphate => Deoxyinosine. 2'-Deoxyinosine 5'-phosphate + H2O <=> Deoxyinosine + Orthophosphate (R12958, EC 3.1.3.5). Catalysed by 5'/3'-nucleotidase: Cyan7822_1958, Cyan7822_3744; 5'-nucleotidase / UDP-sugar diphosphatase: Cyan7822_2288.
IDP <=> ITP. ATP + IDP <=> ADP + ITP (R00722, EC 2.7.4.6). Catalysed by nucleoside-diphosphate kinase: Cyan7822_1362.
dAMP <=> dADP. ATP + dAMP <=> ADP + dADP (R01547, EC 2.7.4.3). Catalysed by adenylate kinase: Cyan7822_5045.
dAMP => Deoxyadenosine. dAMP + H2O <=> Deoxyadenosine + Orthophosphate (R02088, EC 3.1.3.5). Catalysed by 5'/3'-nucleotidase: Cyan7822_1958, Cyan7822_3744; 5'-nucleotidase / UDP-sugar diphosphatase: Cyan7822_2288.
Deoxyadenosine => Deoxyinosine. Deoxyadenosine + H2O <=> Deoxyinosine + Ammonia (R02556, EC 3.5.4.4). Catalysed by adenosine deaminase: Cyan7822_2885.

Name of this pathway: Nucleotide metabolism - Gloeothece verrucosa
KEGG pathway cyj01232
Class: Pathway map

Modules complete in this genome:
Adenine ribonucleotide biosynthesis, IMP => ADP,ATP (M00049)
Guanine ribonucleotide biosynthesis, IMP => GDP,GTP (M00050)
Pyrimidine ribonucleotide biosynthesis, UMP => UDP/UTP,CDP/CTP (M00052)
Deoxyribonucleotide biosynthesis, ADP/GDP/CDP/UDP => dATP/dGTP/dCTP/dUTP (M00053)
Pyrimidine deoxyribonucleotide biosynthesis, UDP => dTTP (M00938)
